Genome-scale model of Yarrowia lipolytica W29 (yhong075-sketch/iyali26_gem): Thioredoxin
Organism: Yarrowia lipolytica
3 reactions and 5 genes.

1. hydrogen peroxide reductase (thioredoxin) (R402), EC 1.11.1.24
   hydrogen peroxide + TRX1 → 2 H2O + TRX1-disulphide  (cytoplasm)
   Genes: YALI1_B19932g and YALI1_F02309g

2. hydrogen peroxide reductase (thioredoxin) (R403), EC 1.11.1.16, 1.11.1.15
   hydrogen peroxide + TRX1 → 2 H2O + TRX1-disulphide  (mitochondria)
   Genes: (YALI1_F11583g and YALI1_F02309g) or YALI1_E27791g

3. hydrogen peroxide reductase (thioredoxin) (R404), EC 1.11.1.16, 1.11.1.15
   hydrogen peroxide + TRX1 → 2 H2O + TRX1-disulphide  (peroxisome)
   Genes: COBRAProtein432 and YALI1_F02309g